Metabolic pathways - Anaplasma centrale (part 3 of 3)
KEGG pathway acn01100
Organism: Anaplasma centrale (Prokaryotes > Bacteria > Alphaproteobacteria > Anaplasma)
Projected from a reference pathway through KEGG orthologs, so not all of it need apply to this organism.

[Further reactions]
* 3-Methyl-2-oxobutanoic acid <=> 2-Dehydropantoate. 5,10-Methylenetetrahydrofolate + 3-Methyl-2-oxobutanoic acid + H2O <=> Tetrahydrofolate + 2-Dehydropantoate (R01226, EC 2.1.2.11). Catalysed by 3-methyl-2-oxobutanoate hydroxymethyltransferase: panB (ACIS_01133).
* Shikimate 3-phosphate <=> 5-O-(1-Carboxyvinyl)-3-phosphoshikimate. Phosphoenolpyruvate + Shikimate 3-phosphate <=> Orthophosphate + 5-O-(1-Carboxyvinyl)-3-phosphoshikimate (R03460, EC 2.5.1.19). Catalysed by 3-phosphoshikimate 1-carboxyvinyltransferase: aroA (ACIS_01006).
* 3-Amino-2-oxopropyl phosphate <=> Pyridoxine phosphate. 3-Amino-2-oxopropyl phosphate + 1-Deoxy-D-xylulose 5-phosphate <=> Pyridoxine phosphate + Orthophosphate + 2 H2O (R05838, EC 2.6.99.2). Catalysed by pyridoxine 5-phosphate synthase: pdxJ (ACIS_00866).
* Pyridoxine phosphate <=> Pyridoxal phosphate. Pyridoxine phosphate + Oxygen <=> Hydrogen peroxide + Pyridoxal phosphate (R00278, EC 1.4.3.5). Catalysed by pyridoxamine 5'-phosphate oxidase: pdhX (ACIS_01013).
* IMP <=> Inosine. IMP + H2O <=> Inosine + Orthophosphate (R01126, EC 3.1.3.5). Catalysed by 5'/3'-nucleotidase: surE (ACIS_00849).
* AMP <=> Adenosine. AMP + H2O <=> Adenosine + Orthophosphate (R00183, EC 3.1.3.5). Catalysed by 5'/3'-nucleotidase: surE.
* (2R)-3-Sulfolactate <=> 3-Sulfopyruvate. (2R)-3-Sulfolactate + NAD+ <=> 3-Sulfopyruvate + NADH + H+ (R07136, EC 1.1.1.37). Catalysed by malate dehydrogenase: mdh.
* L-Tyrosine <=> 3-(4-Hydroxyphenyl)pyruvate. L-Tyrosine + 2-Oxoglutarate <=> 3-(4-Hydroxyphenyl)pyruvate + L-Glutamate (R00734, EC 2.6.1.1). Catalysed by aspartate aminotransferase: aspC.
* (R)-Pantoate + beta-Alanine <=> Pantothenate. ATP + (R)-Pantoate + beta-Alanine <=> AMP + Diphosphate + Pantothenate (R02473, EC 6.3.2.1). Catalysed by pantoate--beta-alanine ligase: panC (ACIS_00273).
* 8-Amino-7-(carboxyamino)nonanoate <=> Dethiobiotin. 8-Amino-7-(carboxyamino)nonanoate + ATP <=> Dethiobiotin + ADP + Orthophosphate (R12934, EC 6.3.3.3). Catalysed by dethiobiotin synthetase: bioD.
* 1D-myo-Inositol 3-phosphate <=> myo-Inositol. 1D-myo-Inositol 3-phosphate + H2O <=> myo-Inositol + Orthophosphate (R01187, EC 3.1.3.25). Catalysed by myo-inositol-1(or 4)-monophosphatase: ACIS_00829.
* Dihydrolipoylprotein <=> Lipoylprotein. Dihydrolipoylprotein + NAD+ <=> Lipoylprotein + NADH + H+ (R03815, EC 1.8.1.4). Catalysed by dihydrolipoyl dehydrogenase: lpdA, pdhD.
* 1-Acyl-sn-glycerol 3-phosphate <=> Phosphatidate. Phosphatidate + CoA <=> 1-Acyl-sn-glycerol 3-phosphate + Acyl-CoA (R02241, EC 2.3.1.51). Catalysed by 1-acyl-sn-glycerol-3-phosphate acyltransferase: plsC (ACIS_00166).
* GMP <=> Guanosine. GMP + H2O <=> Guanosine + Orthophosphate (R01227, EC 3.1.3.5). Catalysed by 5'/3'-nucleotidase: surE.
* Phenylpyruvate <=> L-Phenylalanine. L-Phenylalanine + 2-Oxoglutarate <=> Phenylpyruvate + L-Glutamate (R00694, EC 2.6.1.1). Catalysed by aspartate aminotransferase: aspC.
* Ubiquinone + NADH + H+ => Ubiquinol + NAD+. Ubiquinone + NADH + H+ + 4 H+ <=> Ubiquinol + NAD+ + 4 H+ (R11945, EC 7.1.1.2). Catalysed by NADH-quinone oxidoreductase subunit A: nuoA (ACIS_00846); NADH-quinone oxidoreductase subunit B: nuoB (ACIS_00847); NADH-quinone oxidoreductase subunit C: nuoC (ACIS_00848); NADH-quinone oxidoreductase subunit D: nuoD (ACIS_00692); NADH-quinone oxidoreductase subunit E: nuoE (ACIS_00691); NADH-quinone oxidoreductase subunit F: nuoF (ACIS_00577); NADH-quinone oxidoreductase subunit G: nuoG (ACIS_00664); NADH-quinone oxidoreductase subunit H: nuoH (ACIS_00665); NADH-quinone oxidoreductase subunit I: nuoI (ACIS_00615); NADH-quinone oxidoreductase subunit J: nuoJ (ACIS_00578); NADH-quinone oxidoreductase subunit K: nuoK (ACIS_00579); NADH-quinone oxidoreductase subunit L: nuoL (ACIS_00580); NADH-quinone oxidoreductase subunit M: nuoM (ACIS_00582); NADH-quinone oxidoreductase subunit N: nuoN (ACIS_00583).
* D-Ribose 5-phosphate <=> 5-Phospho-alpha-D-ribose 1-diphosphate. ATP + D-Ribose 5-phosphate <=> AMP + 5-Phospho-alpha-D-ribose 1-diphosphate (R01049, EC 2.7.6.1). Catalysed by ribose-phosphate pyrophosphokinase: prsA (ACIS_00323).
* 2-Oxoadipate <=> Glutaryl-CoA. 2-Oxoadipate + CoA + NAD+ <=> Glutaryl-CoA + CO2 + NADH + H+ (R01933, EC 1.2.1.-). Catalysed by dihydrolipoyl dehydrogenase: lpdA, pdhD; 2-oxoglutarate dehydrogenase E2 component (dihydrolipoamide succinyltransferase): ACIS_00275.
* Malonyl-[acyl-carrier protein] + Hexadecanoyl-[acp] <=> 3-Oxostearoyl-[acp]. Hexadecanoyl-[acp] + Malonyl-[acyl-carrier protein] <=> 3-Oxostearoyl-[acp] + Acyl-carrier protein + CO2 (R07762, EC 2.3.1.179). Catalysed by 3-oxoacyl-[acyl-carrier-protein] synthase II: fabF.
* 3-Oxostearoyl-[acp] <=> (3R)-3-Hydroxyoctadecanoyl-[acyl-carrier protein]. 3-Oxostearoyl-[acp] + NADPH + H+ <=> (3R)-3-Hydroxyoctadecanoyl-[acyl-carrier protein] + NADP+ (R07763, EC 1.1.1.100). Catalysed by 3-oxoacyl-[acyl-carrier protein] reductase: fabG.
* (3R)-3-Hydroxyoctadecanoyl-[acyl-carrier protein] <=> (2E)-Octadecenoyl-[acp]. (3R)-3-Hydroxyoctadecanoyl-[acyl-carrier protein] <=> (2E)-Octadecenoyl-[acp] + H2O (R07764, EC 2.3.1.-, 4.2.1.-). Catalysed by 3-hydroxyacyl-[acyl-carrier-protein] dehydratase: fabZ.
* (2E)-Octadecenoyl-[acp] <=> Octadecanoyl-[acyl-carrier protein]. (2E)-Octadecenoyl-[acp] + NADH + H+ <=> Octadecanoyl-[acyl-carrier protein] + NAD+ (R07765, EC 1.3.1.9). Catalysed by enoyl-[acyl-carrier protein] reductase I: fabI; enoyl-[acyl-carrier protein] reductase II: ACIS_01056.
* CoA <=> Acyl-carrier protein. CoA + Apo-[acyl-carrier protein] <=> Adenosine 3',5'-bisphosphate + Acyl-carrier protein (R01625, EC 2.7.8.7). Catalysed by holo-[acyl-carrier protein] synthase: acpS (ACIS_00799).
* Acetyl-CoA <=> Malonyl-CoA. Malonyl-CoA <=> Acetyl-CoA + CO2 (R00233, EC 4.1.1.9). Catalysed by malonyl-CoA decarboxylase: mcd (ACIS_00872).
* L-Glutamate <=> L-Glutamine. L-Glutamine + H2O <=> L-Glutamate + Ammonia (R00256, EC 3.5.1.2, 6.3.5.5). Catalysed by carbamoyl-phosphate synthase large subunit: carB; carbamoyl-phosphate synthase small subunit: carA; phosphoribosylformylglycinamidine synthase subunit PurQ / glutaminase: purQ.
* L-Glutamate <=> (S)-1-Pyrroline-5-carboxylate. (S)-1-Pyrroline-5-carboxylate + NAD+ + 2 H2O <=> L-Glutamate + NADH + H+ (R00707, EC 1.2.1.88). Catalysed by RHH-type transcriptional regulator, proline utilization regulon repressor / proline dehydrogenase / delta 1-pyrroline-5-carboxylate dehydrogenase: putA.
* 2-Oxoglutarate <=> L-Glutamate. L-Glutamate + NAD+ + H2O <=> 2-Oxoglutarate + Ammonia + NADH + H+ (R00243, EC 1.4.1.2). Catalysed by glutamate dehydrogenase: gdh (ACIS_00825).
* (4R)-4-Hydroxy-2-oxoglutarate <=> L-erythro-4-Hydroxyglutamate. L-erythro-4-Hydroxyglutamate + 2-Oxoglutarate <=> (4R)-4-Hydroxy-2-oxoglutarate + L-Glutamate (R05052, EC 2.6.1.1). Catalysed by aspartate aminotransferase: aspC.
* L-erythro-4-Hydroxyglutamate <=> L-1-Pyrroline-3-hydroxy-5-carboxylate. L-1-Pyrroline-3-hydroxy-5-carboxylate + NAD+ + 2 H2O <=> L-erythro-4-Hydroxyglutamate + NADH + H+ (R04444, EC 1.2.1.88). Catalysed by RHH-type transcriptional regulator, proline utilization regulon repressor / proline dehydrogenase / delta 1-pyrroline-5-carboxylate dehydrogenase: putA.
* L-erythro-4-Hydroxyglutamate <=> L-1-Pyrroline-3-hydroxy-5-carboxylate. L-1-Pyrroline-3-hydroxy-5-carboxylate + NADP+ + 2 H2O <=> L-erythro-4-Hydroxyglutamate + NADPH + H+ (R04445, EC 1.2.1.88). Catalysed by RHH-type transcriptional regulator, proline utilization regulon repressor / proline dehydrogenase / delta 1-pyrroline-5-carboxylate dehydrogenase: putA.
* L-erythro-4-Hydroxyglutamate <=> L-4-Hydroxyglutamate semialdehyde. L-erythro-4-Hydroxyglutamate + NADH + H+ <=> L-4-Hydroxyglutamate semialdehyde + NAD+ + H2O (R05051, EC 1.2.1.88). Catalysed by RHH-type transcriptional regulator, proline utilization regulon repressor / proline dehydrogenase / delta 1-pyrroline-5-carboxylate dehydrogenase: putA.
* alpha-D-Ribose 1,2-cyclic phosphate 5-phosphate <=> D-Ribose 1,5-bisphosphate. alpha-D-Ribose 1,2-cyclic phosphate 5-phosphate + H2O <=> D-Ribose 1,5-bisphosphate (R10205, EC 3.1.4.55). Catalysed by phosphoribosyl 1,2-cyclic phosphate phosphodiesterase: ACIS_01067.
* Pyruvate <=> Acetyl-CoA. Pyruvate + CoA + NAD+ <=> Acetyl-CoA + CO2 + NADH + H+ (R00209, EC 1.2.1.104). Catalysed by pyruvate dehydrogenase E1 component subunit alpha: pdhA (ACIS_01167); pyruvate dehydrogenase E1 component subunit beta: pdhB (ACIS_01197); dihydrolipoyl dehydrogenase: lpdA, pdhD; pyruvate dehydrogenase E2 component (dihydrolipoyllysine-residue acetyltransferase): pdhC (ACIS_00204).
* Pyruvate <=> L-Cysteine. L-Cysteine + H2O <=> Hydrogen sulfide + Pyruvate + Ammonia (R00782, EC 4.4.1.13). Catalysed by cysteine-S-conjugate beta-lyase: metC.
* L-Cystine <=> Thiocysteine. L-Cystine + H2O <=> Pyruvate + Ammonia + Thiocysteine (R02408, EC 4.4.1.13). Catalysed by cysteine-S-conjugate beta-lyase: metC.
* L-Cysteate <=> 3-Sulfopyruvate. L-Cysteate + 2-Oxoglutarate <=> 3-Sulfopyruvate + L-Glutamate (R02433, EC 2.6.1.1). Catalysed by aspartate aminotransferase: aspC.
* D-Alanine <=> D-Alanyl-D-alanine. ATP + 2 D-Alanine <=> ADP + Orthophosphate + D-Alanyl-D-alanine (R01150, EC 6.3.2.4). Catalysed by D-alanine-D-alanine ligase: ddlB (ACIS_01079).
* 3-Sulfinylpyruvate <=> 3-Sulfino-L-alanine. 3-Sulfino-L-alanine + 2-Oxoglutarate <=> 3-Sulfinylpyruvate + L-Glutamate (R02619, EC 2.6.1.1). Catalysed by aspartate aminotransferase: aspC.
* L-Cysteine + [Enzyme]-cysteine <=> [Enzyme]-S-sulfanylcysteine. [Enzyme]-cysteine + L-Cysteine <=> [Enzyme]-S-sulfanylcysteine + L-Alanine (R07460, EC 2.8.1.7). Catalysed by cysteine desulfurase: ACIS_00650, iscS (ACIS_00651).
* Mercaptopyruvate <=> L-Cysteine. L-Cysteine + 2-Oxoglutarate <=> Mercaptopyruvate + Glutamate (R00896, EC 2.6.1.1). Catalysed by aspartate aminotransferase: aspC.
* 2-Oxoglutarate <=> Succinyl-CoA. 2-Oxoglutarate + CoA + NAD+ <=> Succinyl-CoA + CO2 + NADH + H+ (R08549, EC 1.2.1.105). Catalysed by 2-oxoglutarate dehydrogenase E1 component: sucA; dihydrolipoyl dehydrogenase: lpdA, pdhD; 2-oxoglutarate dehydrogenase E2 component (dihydrolipoamide succinyltransferase): ACIS_00275.
* D-Glutamate <=> D-Glutamine. D-Glutamine + H2O <=> D-Glutamate + Ammonia (R01579, EC 3.5.1.2). Catalysed by phosphoribosylformylglycinamidine synthase subunit PurQ / glutaminase: purQ.
* Itaconate <=> Itaconyl-CoA. ATP + Itaconate + CoA <=> ADP + Orthophosphate + Itaconyl-CoA (R02404, EC 6.2.1.5). Catalysed by succinyl-CoA synthetase alpha subunit: sucD; succinyl-CoA synthetase beta subunit: sucC.
* Xanthosine 5'-phosphate <=> Xanthosine. Xanthosine 5'-phosphate + H2O <=> Xanthosine + Orthophosphate (R02719, EC 3.1.3.5). Catalysed by 5'/3'-nucleotidase: surE.
* Deoxyguanosine <=> dGMP. dGMP + H2O <=> Deoxyguanosine + Orthophosphate (R01968, EC 3.1.3.5). Catalysed by 5'/3'-nucleotidase: surE.
* Folinic acid <=> 5,10-Methenyltetrahydrofolate. ATP + Folinic acid + H+ <=> ADP + Orthophosphate + 5,10-Methenyltetrahydrofolate (R02301, EC 6.3.3.2). Catalysed by 5-formyltetrahydrofolate cyclo-ligase: ACIS_00710.
* Tetrahydrofolate <=> 10-Formyltetrahydrofolate. L-Methionyl-tRNA + 10-Formyltetrahydrofolate <=> Tetrahydrofolate + N-Formylmethionyl-tRNA (R03940, EC 2.1.2.9). Catalysed by methionyl-tRNA formyltransferase: fmt (ACIS_00988).
* Tetrahydrofolate <=> 5,10-Methenyltetrahydrofolate. 5'-Phosphoribosylglycinamide + 5,10-Methenyltetrahydrofolate + H2O <=> 5'-Phosphoribosyl-N-formylglycinamide + Tetrahydrofolate (R04326, EC 2.1.2.2). Catalysed by phosphoribosylglycinamide formyltransferase 1: purN.
* dADP <=> dAMP. ATP + dAMP <=> ADP + dADP (R01547, EC 2.7.4.3). Catalysed by adenylate kinase: adk.
* dAMP <=> Deoxyadenosine. dAMP + H2O <=> Deoxyadenosine + Orthophosphate (R02088, EC 3.1.3.5). Catalysed by 5'/3'-nucleotidase: surE.
* Dimethylallyl diphosphate <=> tRNA containing 6-isopentenyladenosine. Dimethylallyl diphosphate + tRNA adenine <=> Diphosphate + tRNA containing 6-isopentenyladenosine (R01122, EC 2.5.1.75). Catalysed by tRNA dimethylallyltransferase: miaA (ACIS_00573).
* D-Fructose 1-phosphate <=> Glycerone phosphate. D-Fructose 1-phosphate <=> Glycerone phosphate + D-Glyceraldehyde (R02568, EC 4.1.2.13). Catalysed by fructose-bisphosphate aldolase, class I: fbaB.
* CTP <=> CMP. CTP + H2O <=> CMP + Diphosphate (R00515, EC 3.6.1.-). Catalysed by nucleoside triphosphate pyrophosphatase: maf (ACIS_00546).
* CMP <=> Cytidine. CMP + H2O <=> Cytidine + Orthophosphate (R00511, EC 3.1.3.5). Catalysed by 5'/3'-nucleotidase: surE.
* CDP <=> CMP. ATP + CMP <=> ADP + CDP (R00512, EC 2.7.4.25). Catalysed by CMP/dCMP kinase: cmk (ACIS_00425).
* dCTP <=> dUTP. dCTP + H2O <=> dUTP + Ammonia (R02325, EC 3.5.4.13). Catalysed by dCTP deaminase: dcd (ACIS_01129).
* dUDP <=> dUMP. ATP + dUMP <=> ADP + dUDP (R02098, EC 2.7.4.9). Catalysed by dTMP kinase: tmk.
* L-Serine <=> 5,10-Methylenetetrahydromethanopterin. L-Serine + 5,6,7,8-Tetrahydromethanopterin <=> 5,10-Methylenetetrahydromethanopterin + Glycine + H2O (R09099, EC 2.1.2.1). Catalysed by glycine hydroxymethyltransferase: glyA.
* Uroporphyrinogen I <=> Coproporphyrinogen I. Uroporphyrinogen I <=> Coproporphyrinogen I + 4 CO2 (R04972, EC 4.1.1.37). Catalysed by uroporphyrinogen decarboxylase: hemE.
* Heme <=> Heme O. Heme + H2O + trans,trans-Farnesyl diphosphate <=> Heme O + Diphosphate (R07411, EC 2.5.1.141). Catalysed by heme o synthase: ctaB (ACIS_00343).
* Heme O <=> Heme A. Heme O + H2O + 2 Acceptor <=> Heme A + 2 Reduced acceptor (R07412, EC 1.17.99.9). Catalysed by heme a synthase: coxW (ACIS_01134).
* UMP <=> UTP. UTP + H2O <=> UMP + Diphosphate (R00662, EC 3.6.1.-). Catalysed by nucleoside triphosphate pyrophosphatase: maf.
* UMP <=> Uridine. UMP + H2O <=> Uridine + Orthophosphate (R00963, EC 3.1.3.5). Catalysed by 5'/3'-nucleotidase: surE.
* Thiamin diphosphate <=> Thiamin triphosphate. Thiamin diphosphate + ADP <=> Thiamin triphosphate + AMP (R11319, EC 2.7.4.3). Catalysed by adenylate kinase: adk.
* Inositol 1-phosphate <=> myo-Inositol. Inositol 1-phosphate + H2O <=> myo-Inositol + Orthophosphate (R01185, EC 3.1.3.25). Catalysed by myo-inositol-1(or 4)-monophosphatase: ACIS_00829.
* 2-Polyprenyl-6-methoxyphenol <=> 2-Polyprenyl-6-methoxy-1,4-benzoquinone. 2-Polyprenyl-6-methoxyphenol + Oxygen <=> 2-Polyprenyl-6-methoxy-1,4-benzoquinone + H2O (R08773, EC 1.14.13.-). Catalysed by 2-octaprenyl-6-methoxyphenol hydroxylase: ubiH.
* 2-Polyprenyl-6-methoxy-1,4-benzoquinone <=> 2-Polyprenyl-3-methyl-6-methoxy-1,4-benzoquinone. 2-Polyprenyl-6-methoxy-1,4-benzoquinone + S-Adenosyl-L-methionine <=> 2-Polyprenyl-3-methyl-6-methoxy-1,4-benzoquinone + S-Adenosyl-L-homocysteine (R08774). Catalysed by demethylmenaquinone methyltransferase / 2-methoxy-6-polyprenyl-1,4-benzoquinol methylase: ubiE.
* 2-Polyprenyl-3-methyl-6-methoxy-1,4-benzoquinone <=> 2-Polyprenyl-3-methyl-5-hydroxy-6-methoxy-1,4-benzoquinone. 2-Polyprenyl-3-methyl-6-methoxy-1,4-benzoquinone + Reduced acceptor + Oxygen <=> 2-Polyprenyl-3-methyl-5-hydroxy-6-methoxy-1,4-benzoquinone + Acceptor + H2O (R08775, EC 1.14.13.-). Catalysed by 3-demethoxyubiquinol 3-hydroxylase: coq7.
* meso-2,6-Diaminoheptanedioate <=> UDP-N-acetylmuramoyl-L-alanyl-gamma-D-glutamyl-meso-2,6-diaminopimelate. ATP + UDP-N-acetylmuramoyl-L-alanyl-D-glutamate + meso-2,6-Diaminoheptanedioate <=> ADP + Orthophosphate + UDP-N-acetylmuramoyl-L-alanyl-gamma-D-glutamyl-meso-2,6-diaminopimelate (R02788, EC 6.3.2.13). Catalysed by UDP-N-acetylmuramoyl-L-alanyl-D-glutamate--2,6-diaminopimelate ligase: murE (ACIS_01012).
* UDP-N-acetylmuramoyl-L-alanyl-gamma-D-glutamyl-meso-2,6-diaminopimelate <=> UDP-N-acetylmuramoyl-L-alanyl-D-glutamyl-6-carboxy-L-lysyl-D-alanyl-D-alanine. ATP + UDP-N-acetylmuramoyl-L-alanyl-gamma-D-glutamyl-meso-2,6-diaminopimelate + D-Alanyl-D-alanine <=> ADP + Orthophosphate + UDP-N-acetylmuramoyl-L-alanyl-D-glutamyl-6-carboxy-L-lysyl-D-alanyl-D-alanine (R04617, EC 6.3.2.10). Catalysed by UDP-N-acetylmuramoyl-tripeptide--D-alanyl-D-alanine ligase: murF (ACIS_00533).
* UDP-N-acetylmuramoyl-L-alanyl-D-glutamyl-6-carboxy-L-lysyl-D-alanyl-D-alanine <=> Undecaprenyl-diphospho-N-acetylmuramoyl-L-alanyl-D-glutamyl-meso-2,6-diaminopimeloyl-D-alanyl-D-alanine. UDP-N-acetylmuramoyl-L-alanyl-D-glutamyl-6-carboxy-L-lysyl-D-alanyl-D-alanine + di-trans,poly-cis-Undecaprenyl phosphate <=> UMP + Undecaprenyl-diphospho-N-acetylmuramoyl-L-alanyl-D-glutamyl-meso-2,6-diaminopimeloyl-D-alanyl-D-alanine (R05630, EC 2.7.8.13). Catalysed by phospho-N-acetylmuramoyl-pentapeptide-transferase: mraY (ACIS_00193).
* Undecaprenyl-diphospho-N-acetylmuramoyl-L-alanyl-D-glutamyl-meso-2,6-diaminopimeloyl-D-alanyl-D-alanine <=> Undecaprenyl-diphospho-N-acetylmuramoyl-(N-acetylglucosamine)-L-alanyl-D-glutamyl-meso-2,6-diaminopimeloyl-D-alanyl-D-alanine. Undecaprenyl-diphospho-N-acetylmuramoyl-L-alanyl-D-glutamyl-meso-2,6-diaminopimeloyl-D-alanyl-D-alanine + UDP-N-acetyl-alpha-D-glucosamine <=> Undecaprenyl-diphospho-N-acetylmuramoyl-(N-acetylglucosamine)-L-alanyl-D-glutamyl-meso-2,6-diaminopimeloyl-D-alanyl-D-alanine + UDP (R05032, EC 2.4.1.227). Catalysed by UDP-N-acetylglucosamine--N-acetylmuramyl-(pentapeptide) pyrophosphoryl-undecaprenol N-acetylglucosamine transferase: murG (ACIS_00831).
* Nicotinate D-ribonucleotide <=> Nicotinate D-ribonucleoside. Nicotinate D-ribonucleotide + H2O <=> Nicotinate D-ribonucleoside + Orthophosphate (R03346, EC 3.1.3.5). Catalysed by 5'/3'-nucleotidase: surE.
* NAD+ <=> NADP+. ATP + NAD+ <=> ADP + NADP+ (R00104, EC 2.7.1.23). Catalysed by NAD+ kinase: ppnK (ACIS_01163).
* dGDP <=> dGMP. ATP + dGMP <=> ADP + dGDP (R02090, EC 2.7.4.8). Catalysed by guanylate kinase: gmk.
* dCDP <=> dCMP. ATP + dCMP <=> ADP + dCDP (R01665, EC 2.7.4.25). Catalysed by CMP/dCMP kinase: cmk.
* Pyridoxal phosphate <=> Pyridoxamine phosphate. Pyridoxamine phosphate + H2O + Oxygen <=> Pyridoxal phosphate + Ammonia + Hydrogen peroxide (R00277, EC 1.4.3.5). Catalysed by pyridoxamine 5'-phosphate oxidase: pdhX.
* dTTP <=> dTMP. dTTP + H2O <=> dTMP + Diphosphate (R11323, EC 3.6.1.-). Catalysed by nucleoside triphosphate pyrophosphatase: maf.
* Thymidine <=> dTMP. dTMP + H2O <=> Thymidine + Orthophosphate (R01569, EC 3.1.3.5). Catalysed by 5'/3'-nucleotidase: surE.
* 7,8-Diaminononanoate <=> 8-Amino-7-(carboxyamino)nonanoate. 7,8-Diaminononanoate + CO2 <=> 8-Amino-7-(carboxyamino)nonanoate (R12933, EC 6.3.3.3). Catalysed by dethiobiotin synthetase: bioD.
* Biotin <=> Biotinyl-5'-AMP. ATP + Biotin <=> Diphosphate + Biotinyl-5'-AMP (R01074, EC 6.3.4.15). Catalysed by BirA family transcriptional regulator, biotin operon repressor / biotin---[acetyl-CoA-carboxylase] ligase: birA (ACIS_00911).
* Biotinyl-5'-AMP <=> Holo-[carboxylase]. Biotinyl-5'-AMP + Apo-[carboxylase] <=> AMP + Holo-[carboxylase] (R05145, EC 6.3.4.15). Catalysed by BirA family transcriptional regulator, biotin operon repressor / biotin---[acetyl-CoA-carboxylase] ligase: birA.
* Reduced FMN <=> Prenylated FMNH2. Dimethylallyl phosphate + Reduced FMN <=> Prenylated FMNH2 + Orthophosphate (R11225, EC 2.5.1.129). Catalysed by flavin prenyltransferase: ubiX.
* myo-Inositol 4-phosphate <=> myo-Inositol. myo-Inositol 4-phosphate + H2O <=> myo-Inositol + Orthophosphate (R01186, EC 3.1.3.25). Catalysed by myo-inositol-1(or 4)-monophosphatase: ACIS_00829.
* L-Glutamate 5-semialdehyde <=> L-Glutamate. L-Glutamate 5-semialdehyde + NAD+ + H2O <=> L-Glutamate + NADH + H+ (R00245, EC 1.2.1.88). Catalysed by RHH-type transcriptional regulator, proline utilization regulon repressor / proline dehydrogenase / delta 1-pyrroline-5-carboxylate dehydrogenase: putA.
* sn-Glycerol 3-phosphate <=> Glycerone phosphate. sn-Glycerol 3-phosphate + NAD+ <=> Glycerone phosphate + NADH + H+ (R00842, EC 1.1.1.94). Catalysed by glycerol-3-phosphate dehydrogenase (NAD(P)+): gpsA (ACIS_00355).
* sn-Glycerol 3-phosphate <=> Glycerone phosphate. sn-Glycerol 3-phosphate + NADP+ <=> Glycerone phosphate + NADPH + H+ (R00844, EC 1.1.1.94). Catalysed by glycerol-3-phosphate dehydrogenase (NAD(P)+): gpsA.
* sn-Glycerol 3-phosphate <=> 1-Acyl-sn-glycerol 3-phosphate. Acyl phosphate + sn-Glycerol 3-phosphate <=> 1-Acyl-sn-glycerol 3-phosphate + Orthophosphate (R12241, EC 2.3.1.275). Catalysed by acyl phosphate:glycerol-3-phosphate acyltransferase: ACIS_00106.
* Phosphatidylglycerophosphate <=> Phosphatidylglycerol. Phosphatidylglycerophosphate + H2O <=> Phosphatidylglycerol + Orthophosphate (R02029, EC 3.1.3.27). Catalysed by phosphatidylglycerophosphatase A: pgpA (ACIS_00994).
* CDP-diacylglycerol + Phosphatidylglycerol <=> Cardiolipin. Phosphatidylglycerol + CDP-diacylglycerol <=> Cardiolipin + CMP (R02030, EC 2.7.8.41). Catalysed by cardiolipin synthase (CMP-forming): pgsA (ACIS_00264).
* Cys-Gly <=> Glycine + L-Cysteine. Cys-Gly + H2O <=> L-Cysteine + Glycine (R00899, EC 3.4.11.1). Catalysed by leucyl aminopeptidase: pepA (ACIS_00385).
* Glutathione <=> R-S-Glutathione. RX + Glutathione <=> Halide + R-S-Glutathione (R03522, EC 2.5.1.18). Catalysed by glutathione S-transferase: gst (ACIS_00910).
* R-S-Cysteinylglycine <=> S-Substituted L-cysteine. R-S-Cysteinylglycine + H2O <=> S-Substituted L-cysteine + Glycine (R04951, EC 3.4.11.1). Catalysed by leucyl aminopeptidase: pepA.
* ITP <=> IDP. ATP + IDP <=> ADP + ITP (R00722, EC 2.7.4.6). Catalysed by nucleoside-diphosphate kinase: ndk.
* Acyl-[acyl-carrier protein] <=> trans-2,3-Dehydroacyl-[acyl-carrier protein]. Acyl-[acyl-carrier protein] + NADP+ <=> trans-2,3-Dehydroacyl-[acyl-carrier protein] + NADPH + H+ (R01404, EC 1.3.1.10). Catalysed by enoyl-[acyl-carrier protein] reductase I: fabI.
* Deoxycytidine <=> dCMP. dCMP + H2O <=> Deoxycytidine + Orthophosphate (R01664, EC 3.1.3.5). Catalysed by 5'/3'-nucleotidase: surE.
* Pyridoxal <=> Pyridoxamine. Pyridoxamine + H2O + Oxygen <=> Pyridoxal + Ammonia + Hydrogen peroxide (R01710, EC 1.4.3.5). Catalysed by pyridoxamine 5'-phosphate oxidase: pdhX.
* Pyridoxal <=> Pyridoxine. Pyridoxine + Oxygen <=> Pyridoxal + Hydrogen peroxide (R01711, EC 1.4.3.5). Catalysed by pyridoxamine 5'-phosphate oxidase: pdhX.
* Nicotinamide-beta-riboside <=> Nicotinamide D-ribonucleotide. Nicotinamide D-ribonucleotide + H2O <=> Nicotinamide-beta-riboside + Orthophosphate (R02323, EC 3.1.3.5). Catalysed by 5'/3'-nucleotidase: surE.
* Nicotinamide D-ribonucleotide <=> NAD+. ATP + Nicotinamide D-ribonucleotide <=> Diphosphate + NAD+ (R00137, EC 2.7.7.18). Catalysed by nicotinate-nucleotide adenylyltransferase: ACIS_00867.
* Nicotinamide D-ribonucleotide <=> Nicotinate D-ribonucleotide. Nicotinamide D-ribonucleotide + H2O <=> Nicotinate D-ribonucleotide + Ammonia (R02322, EC 3.5.1.42). Catalysed by nicotinamide-nucleotide amidase: cinA (ACIS_00129).
* Deoxyuridine <=> dUMP. dUMP + H2O <=> Deoxyuridine + Orthophosphate (R02102, EC 3.1.3.5). Catalysed by 5'/3'-nucleotidase: surE.
* 3-Oxoacyl-[acyl-carrier protein] <=> (3R)-3-Hydroxyacyl-[acyl-carrier protein]. (3R)-3-Hydroxyacyl-[acyl-carrier protein] + NADP+ <=> 3-Oxoacyl-[acyl-carrier protein] + NADPH + H+ (R02767, EC 1.1.1.100). Catalysed by 3-oxoacyl-[acyl-carrier protein] reductase: fabG.
* (3R)-3-Hydroxyacyl-[acyl-carrier protein] <=> trans-2,3-Dehydroacyl-[acyl-carrier protein]. (3R)-3-Hydroxyacyl-[acyl-carrier protein] <=> trans-2,3-Dehydroacyl-[acyl-carrier protein] + H2O (R10208, EC 4.2.1.59). Catalysed by 3-hydroxyacyl-[acyl-carrier-protein] dehydratase: fabZ.
* UDP-N-acetylmuramoyl-L-alanine <=> UDP-N-acetylmuramoyl-L-alanyl-D-glutamate. ATP + UDP-N-acetylmuramoyl-L-alanine + D-Glutamate <=> ADP + Orthophosphate + UDP-N-acetylmuramoyl-L-alanyl-D-glutamate (R02783, EC 6.3.2.9). Catalysed by UDP-N-acetylmuramoylalanine--D-glutamate ligase: murD (ACIS_01050).
* UDP-N-acetylmuramoyl-L-alanyl-gamma-D-glutamyl-L-lysine <=> UDPMurNAc(oyl-L-Ala-D-gamma-Glu-L-Lys-D-Ala-D-Ala). ATP + UDP-N-acetylmuramoyl-L-alanyl-gamma-D-glutamyl-L-lysine + D-Alanyl-D-alanine <=> ADP + Orthophosphate + UDPMurNAc(oyl-L-Ala-D-gamma-Glu-L-Lys-D-Ala-D-Ala) (R04573, EC 6.3.2.10). Catalysed by UDP-N-acetylmuramoyl-tripeptide--D-alanyl-D-alanine ligase: murF.
* UDPMurNAc(oyl-L-Ala-D-gamma-Glu-L-Lys-D-Ala-D-Ala) <=> MurAc(oyl-L-Ala-D-gamma-Glu-L-Lys-D-Ala-D-Ala)-diphospho-undecaprenol. UDPMurNAc(oyl-L-Ala-D-gamma-Glu-L-Lys-D-Ala-D-Ala) + di-trans,poly-cis-Undecaprenyl phosphate <=> UMP + MurAc(oyl-L-Ala-D-gamma-Glu-L-Lys-D-Ala-D-Ala)-diphospho-undecaprenol (R05629, EC 2.7.8.13). Catalysed by phospho-N-acetylmuramoyl-pentapeptide-transferase: mraY.
* MurAc(oyl-L-Ala-D-gamma-Glu-L-Lys-D-Ala-D-Ala)-diphospho-undecaprenol <=> Undecaprenyl-diphospho-N-acetylmuramoyl-(N-acetylglucosamine)-L-alanyl-gamma-D-glutamyl-L-lysyl-D-alanyl-D-alanine. MurAc(oyl-L-Ala-D-gamma-Glu-L-Lys-D-Ala-D-Ala)-diphospho-undecaprenol + UDP-N-acetyl-alpha-D-glucosamine <=> Undecaprenyl-diphospho-N-acetylmuramoyl-(N-acetylglucosamine)-L-alanyl-gamma-D-glutamyl-L-lysyl-D-alanyl-D-alanine + UDP (R05662, EC 2.4.1.227). Catalysed by UDP-N-acetylglucosamine--N-acetylmuramyl-(pentapeptide) pyrophosphoryl-undecaprenol N-acetylglucosamine transferase: murG.
* Pantetheine <=> Pantetheine 4'-phosphate. ATP + Pantetheine <=> ADP + Pantetheine 4'-phosphate (R02971, EC 2.7.1.33). Catalysed by type III pantothenate kinase: panK.
* UDP-N-acetylmuramoyl-L-alanine <=> UDP-N-acetylmuramate. ATP + UDP-N-acetylmuramate + L-Alanine <=> ADP + Orthophosphate + UDP-N-acetylmuramoyl-L-alanine (R03193, EC 6.3.2.8). Catalysed by UDP-N-acetylmuramate--alanine ligase: murC (ACIS_00011).
* 3'-AMP <=> Adenosine. 3'-AMP + H2O <=> Adenosine + Orthophosphate (R01562, EC 3.1.3.6). Catalysed by 5'/3'-nucleotidase: surE.
* 3'-UMP <=> Uridine. 3'-UMP + H2O <=> Uridine + Orthophosphate (R01877, EC 3.1.3.6). Catalysed by 5'/3'-nucleotidase: surE.
* Carbamate <=> Carbamoyl phosphate. ATP + Carbamate <=> ADP + Carbamoyl phosphate (R01395, EC 6.3.5.5). Catalysed by carbamoyl-phosphate synthase large subunit: carB; carbamoyl-phosphate synthase small subunit: carA.
* D-Allose 6-phosphate <=> D-Allulose 6-phosphate (R09030, EC 5.3.1.6). Catalysed by ribose 5-phosphate isomerase B: rpiB.
* Glutaminyl-tRNA <=> L-Glutamyl-tRNA(Gln). Glutaminyl-tRNA + L-Glutamate + Orthophosphate + ADP <=> L-Glutamyl-tRNA(Gln) + L-Glutamine + ATP + H2O (R03905, EC 6.3.5.7). Catalysed by aspartyl-tRNA(Asn)/glutamyl-tRNA(Gln) amidotransferase subunit A: gatA (ACIS_00622); aspartyl-tRNA(Asn)/glutamyl-tRNA(Gln) amidotransferase subunit B: gatB (ACIS_00871); aspartyl-tRNA(Asn)/glutamyl-tRNA(Gln) amidotransferase subunit C: ACIS_00322.
* 3'-CMP <=> Cytidine. 3'-CMP + H2O <=> Cytidine + Orthophosphate (R02370, EC 3.1.3.6). Catalysed by 5'/3'-nucleotidase: surE.
* L-Selenocystathionine <=> Selenohomocysteine. L-Selenocystathionine + H2O <=> Selenohomocysteine + Ammonia + Pyruvate (R04941, EC 4.4.1.13). Catalysed by cysteine-S-conjugate beta-lyase: metC.
* L-Selenomethionine <=> Selenomethionyl-tRNA(Met). ATP + L-Selenomethionine + tRNA(Met) <=> AMP + Diphosphate + Selenomethionyl-tRNA(Met) (R04773, EC 6.1.1.10). Catalysed by methionyl-tRNA synthetase: metG (ACIS_00347).
* Guanosine 3'-phosphate <=> Guanosine. Guanosine 3'-phosphate + H2O <=> Guanosine + Orthophosphate (R02148, EC 3.1.3.6). Catalysed by 5'/3'-nucleotidase: surE.
* (S)-2-Aminobutanoate <=> gamma-L-Glutamyl-L-2-aminobutyrate. ATP + L-Glutamate + (S)-2-Aminobutanoate <=> ADP + Orthophosphate + gamma-L-Glutamyl-L-2-aminobutyrate (R10993, EC 6.3.2.2). Catalysed by glutamate---cysteine ligase: gshA.
* gamma-L-Glutamyl-L-2-aminobutyrate <=> Ophthalmate. ATP + gamma-L-Glutamyl-L-2-aminobutyrate + Glycine <=> ADP + Orthophosphate + Ophthalmate (R10994, EC 6.3.2.3). Catalysed by glutathione synthase: gshB.
* Acyl-[acyl-carrier protein] <=> Acyl phosphate. Acyl-[acyl-carrier protein] + Orthophosphate <=> Acyl phosphate + Acyl-carrier protein (R12240, EC 2.3.1.274). Catalysed by phosphate acyltransferase: plsX (ACIS_00473).
* Acyl-[acyl-carrier protein] + Malonyl-[acyl-carrier protein] <=> 3-Oxoacyl-[acyl-carrier protein] + CO2 + Acyl-carrier protein (R02768, EC 2.3.1.179). Catalysed by 3-oxoacyl-[acyl-carrier-protein] synthase II: fabF.

[Other genes on the map]
* petA (ACIS_00553): ubiquinol-cytochrome c reductase, iron-sulfur subunit [K00411; EC 7.1.1.8]
* petB (ACIS_00554): cytochrome B [K00412]
* petC (ACIS_00555): ubiquinol-cytochrome c reductase, cytochrome c1 [K00413]
* atpA (ACIS_00258): ATP synthase subunit A [K02108]
* ACIS_00254: hypothetical protein [K02109]
* ACIS_00255: hypothetical protein [K02109]
* atpE (ACIS_00256): ATP synthase subunit C [K02110]
* atpA (ACIS_00219): F0F1 ATP synthase subunit alpha [K02111; EC 7.1.2.2, 7.2.2.1]
* atpD (ACIS_00639): F0F1 ATP synthase subunit beta [K02112; EC 7.1.2.2, 7.2.2.1]
* atpH (ACIS_00217): ATP synthase F1, delta subunit [K02113]
* atpC (ACIS_00640): F0F1-type ATP synthase, epsilon subunit [K02114]
* atpG (ACIS_00694): F0F1 ATP synthase subunit gamma [K02115]
* ctaG (ACIS_00290): cytochrome C oxidase assembly protein [K02258]
* coxA (ACIS_00344): cytochrome c oxidase subunit I [K02274; EC 7.1.1.9]
* ACIS_00345: cytochrome c oxidase subunit II [K02275; EC 7.1.1.9]
* coxC (ACIS_00104): cytochrome c oxidase subunit III [K02276; EC 7.1.1.9]
* pbpA (ACIS_00879): penicillin-binding protein [K03587; EC 3.4.16.4]
* ACIS_00201: putative cell division protein FtsI/penicillin-binding protein 2 [K05515; EC 3.4.16.4]
* dacA (ACIS_00272): D-alanyl-D-alanine carboxypeptidase [K07258; EC 3.4.16.4]
* cycM (ACIS_01090): cytochrome c [K08738]

[Modules complete in this genome]
* De novo purine biosynthesis, PRPP + glutamine => IMP (M00048)
* Adenine ribonucleotide biosynthesis, IMP => ADP,ATP (M00049)
* Guanine ribonucleotide biosynthesis, IMP => GDP,GTP (M00050)
* Pyrimidine ribonucleotide biosynthesis, UMP => UDP/UTP,CDP/CTP (M00052)
* Deoxyribonucleotide biosynthesis, ADP/GDP/CDP/UDP => dATP/dGTP/dCTP/dUTP (M00053)
* NADH:quinone oxidoreductase, prokaryotes (M00144)
* Succinate dehydrogenase, prokaryotes (M00149)
* Citrate cycle, first carbon oxidation, oxaloacetate => 2-oxoglutarate (M00010)
* Citrate cycle, second carbon oxidation, 2-oxoglutarate => oxaloacetate (M00011)
* PRPP biosynthesis, ribose-5P => PRPP (M00005)
* Glutathione biosynthesis, glutamate => glutathione (M00118)
* Pentose phosphate pathway, non-oxidative phase, fructose-6P => ribose-5P (M00007)
* Citrate cycle (TCA cycle, Krebs cycle) (M00009)
* Biotin biosynthesis, pimeloyl-ACP/CoA => biotin (M00123)
* Cytochrome bc1 complex respiratory unit (M00151)
* Cytochrome c oxidase, prokaryotes (M00155)
* F-type ATPase, prokaryotes and chloroplasts (M00157)
* Fatty acid biosynthesis, elongation (M00083)
* Pyruvate oxidation, pyruvate => acetyl-CoA (M00307)
* Phosphatidylethanolamine (PE) biosynthesis, PA => PS => PE (M00093)
* CAM (Crassulacean acid metabolism), light (M00169)
* Lipoic acid biosynthesis, plants and bacteria, octanoyl-ACP => dihydrolipoyl-E2/H (M00881)
* Pyrimidine deoxyribonucleotide biosynthesis, UDP => dTTP (M00938)
* Proline degradation, proline => glutamate (M00970)
* UDP-GlcNAc biosynthesis, prokaryotes, Fru-6P => UDP-GlcNAc (M00909)
* UDP-MurNAc biosynthesis, Fru-6P => UDP-MurNAc (M00995)

[Related pathways]
* Glycolysis / Gluconeogenesis; Citrate cycle (TCA cycle); Pentose phosphate pathway; Fructose and mannose metabolism; Fatty acid biosynthesis; Ubiquinone and other terpenoid-quinone biosynthesis; Oxidative phosphorylation; Arginine biosynthesis; Purine metabolism; Pyrimidine metabolism; Alanine, aspartate and glutamate metabolism; Glycine, serine and threonine metabolism; Monobactam biosynthesis; Cysteine and methionine metabolism; Valine, leucine and isoleucine degradation; Valine, leucine and isoleucine biosynthesis; Lysine biosynthesis; Lysine degradation; Arginine and proline metabolism; Phenylalanine, tyrosine and tryptophan biosynthesis; beta-Alanine metabolism; Selenocompound metabolism; D-Amino acid metabolism; Glutathione metabolism; Amino sugar and nucleotide sugar metabolism; Peptidoglycan biosynthesis; Glycerolipid metabolism; Inositol phosphate metabolism; Glycerophospholipid metabolism; Pyruvate metabolism; Glyoxylate and dicarboxylate metabolism; Propanoate metabolism; One carbon pool by folate; Methane metabolism; Carbon fixation by Calvin cycle; Other carbon fixation pathways; Thiamine metabolism; Riboflavin metabolism; Vitamin B6 metabolism; Nicotinate and nicotinamide metabolism; Pantothenate and CoA biosynthesis; Biotin metabolism; Lipoic acid metabolism; Folate biosynthesis; Porphyrin metabolism; Terpenoid backbone biosynthesis; Nitrogen metabolism
